Cardiolipin Biosynthesis CL(10:0/a-13:0/i-19:0/24:0) (SMP0179557, PW181249)

Organism: Homo sapiens
Category: Metabolic

Summary:
Cardiolipin (CL) is an important component of the inner mitochondrial membrane where it constitutes about 20% of the total lipid composition. It is essential for the optimal function of numerous enzymes that are involved in mitochondrial energy metabolism (Wikipedia). Cardiolipin biosynthesis occurs mainly in the mitochondria, but there also exists an alternative synthesis route for CDP-diacylglycerol that takes place in the endoplasmic reticulum. This second route may supplement this pathway. All membrane-localized enzymes are coloured dark green in the image. First, dihydroxyacetone phosphate (or glycerone phosphate) from glycolysis is used by the cytosolic enzyme glycerol-3-phosphate dehydrogenase [NAD(+)] to synthesize sn-glycerol 3-phosphate. Second, the mitochondrial outer membrane enzyme glycerol-3-phosphate acyltransferase esterifies an acyl-group to the sn-1 position of sn-glycerol 3-phosphate to form 1-acyl-sn-glycerol 3-phosphate (lysophosphatidic acid or LPA). Third, the enzyme 1-acyl-sn-glycerol-3-phosphate acyltransferase converts LPA into phosphatidic acid (PA or 1,2-diacyl-sn-glycerol 3-phosphate) by esterifying an acyl-group to the sn-2 position of the glycerol backbone. PA is then transferred to the inner mitochondrial membrane to continue cardiolipin synthesis. Fourth, magnesium-dependent phosphatidate cytidylyltransferase catalyzes the conversion of PA into CDP-diacylglycerol. Fifth, CDP-diacylglycerol--glycerol-3-phosphate 3-phosphatidyltransferase synthesizes phosphatidylglycerophosphate (PGP). Sixth, phosphatidylglycerophosphatase and protein-tyrosine phosphatase dephosphorylates PGP to form phosphatidylglycerol (PG). Last, cardiolipin synthase catalyzes the synthesis of cardiolipin by transferring a phosphatidyl group from a second CDP-diacylglycerol to PG. It requires a divalent metal cation cofactor.

References:
PMID 16678169, PMID 21173190, PMID 22409430, PMID 18238778, PMID 16460752, PMID 24549054, PMID 7772607, PMID 14702039, PMID 17974005